Tetrahydrobiopterin metabolism in Staphylococcus aureus M1309
Subsystem of AGORA2 Staphylococcus aureus M1309, a genome-scale metabolic model of Staphylococcus aureus M1309, version 2.01. It holds 3 reactions and 2 genes.

reaction | equation | compartment | EC | gene rule | PMID
DHPR: 6, 7-Dihydropteridine Reductase | 6,7-dihydrobiopterin + H+ + NADH => NAD+ + 5,6,7,8-tetrahydrobiopterin | cytosol | 1.5.1.34 | WWM_RS16550 | -
GTPCI: GTP Cyclohydrolase I | GTP + H2O => 7,8-dihydroneopterin 3-triphosphate(4-) + Formate + H+ | cytosol | 3.5.4.16 | 1169274.3.489_2.peg | -
r0398: NADPH:6, 7-Dihydropteridine Oxidoreductase Ec:1.5.1.34 | 6,7-dihydrobiopterin + H+ + NADPH => NADP+ + 5,6,7,8-tetrahydrobiopterin | cytosol | - | WWM_RS16550 | -

Genes: WWM_RS16550, 1169274.3.489_2.peg